A KEGG organism pathway
Organism: Bifidobacterium animalis subsp. lactis V9 (Prokaryotes > Bacteria > Actinomycetota > Bifidobacterium)
Derived from the reference map by orthology, which does not show that the pathway is active here.

## Reaction sequence 1 (genes listed for only part of it)
1) D-Fructose 6-phosphate <=> D-Mannose 6-phosphate. D-Mannose 6-phosphate <=> D-Fructose 6-phosphate (R00772, EC 5.3.1.8). Catalysed by mannose-6-phosphate isomerase: BalV_0430.
2) D-Mannose 6-phosphate <=> D-Mannose 1-phosphate. Reaction R01818. No gene is listed for this step.
3) D-Mannose 1-phosphate => GDP-mannose. GTP + D-Mannose 1-phosphate <=> Diphosphate + GDP-mannose (R00885, EC 2.7.7.13). Catalysed by mannose-1-phosphate guanylyltransferase: BalV_0283.

## Further reactions
  D-Fructose => D-Fructose 6-phosphate. ATP + D-Fructose <=> ADP + D-Fructose 6-phosphate (R00760, EC 2.7.1.4). Catalysed by fructokinase: BalV_1141.
  D-Fructose 1,6-bisphosphate <=> D-Glyceraldehyde 3-phosphate. D-Fructose 1,6-bisphosphate <=> Glycerone phosphate + D-Glyceraldehyde 3-phosphate (R01068, EC 4.1.2.13). Catalysed by fructose-bisphosphate aldolase, class II: BalV_0124.
  D-Glyceraldehyde 3-phosphate <=> Glycerone phosphate (R01015, EC 5.3.1.1). Catalysed by triosephosphate isomerase (TIM): BalV_0816.
  D-Fructose 1-phosphate <=> Glycerone phosphate + D-Glyceraldehyde (R02568, EC 4.1.2.13). Catalysed by fructose-bisphosphate aldolase, class II: BalV_0124.
  1,4-beta-D-Mannan => D-Mannose. 1,4-beta-D-Mannan + (n-1) H2O <=> n D-Mannose (R01332, EC 3.2.1.78). Catalysed by mannan endo-1,4-beta-mannosidase: BalV_1405.
  alpha-D-Glucose <=> D-Fructose (R00878, EC 5.3.1.5). Catalysed by xylose isomerase: BalV_0488.

The pathway described above: Fructose and mannose metabolism - Bifidobacterium animalis subsp. lactis V9
KEGG pathway blv00051
Class: Metabolism > Carbohydrate metabolism
